# Cardiolipin Biosynthesis CL(i-12:0/17:0/17:0/24:0) (SMP0224632)

Organism: Homo sapiens
Category: Metabolite Pathway / Metabolic

## Description
Cardiolipin (CL) is an important component of the inner mitochondrial membrane where it constitutes about 20% of the total lipid composition. It is essential for the optimal function of numerous enzymes that are involved in mitochondrial energy metabolism (Wikipedia). Cardiolipin biosynthesis occurs mainly in the mitochondria, but there also exists an alternative synthesis route for CDP-diacylglycerol that takes place in the endoplasmic reticulum. This second route may supplement this pathway. All membrane-localized enzymes are coloured dark green in the image. First, dihydroxyacetone phosphate (or glycerone phosphate) from glycolysis is used by the cytosolic enzyme glycerol-3-phosphate dehydrogenase [NAD(+)] to synthesize sn-glycerol 3-phosphate. Second, the mitochondrial outer membrane enzyme glycerol-3-phosphate acyltransferase esterifies an acyl-group to the sn-1 position of sn-glycerol 3-phosphate to form 1-acyl-sn-glycerol 3-phosphate (lysophosphatidic acid or LPA). Third, the enzyme 1-acyl-sn-glycerol-3-phosphate acyltransferase converts LPA into phosphatidic acid (PA or 1,2-diacyl-sn-glycerol 3-phosphate) by esterifying an acyl-group to the sn-2 position of the glycerol backbone. PA is then transferred to the inner mitochondrial membrane to continue cardiolipin synthesis. Fourth, magnesium-dependent phosphatidate cytidylyltransferase catalyzes the conversion of PA into CDP-diacylglycerol. Fifth, CDP-diacylglycerol--glycerol-3-phosphate 3-phosphatidyltransferase synthesizes phosphatidylglycerophosphate (PGP). Sixth, phosphatidylglycerophosphatase and protein-tyrosine phosphatase dephosphorylates PGP to form phosphatidylglycerol (PG). Last, cardiolipin synthase catalyzes the synthesis of cardiolipin by transferring a phosphatidyl group from a second CDP-diacylglycerol to PG. It requires a divalent metal cation cofactor.

## References
PMID 16678169, PMID 21173190, PMID 22409430, PMID 18238778, PMID 24549054, PMID 7772607, PMID 14702039, PMID 17974005